Degradation of aromatic compounds - Furfurilactobacillus rossiae
KEGG pathway lros01220
Organism: Furfurilactobacillus rossiae (Prokaryotes > Bacteria > Bacilli > Furfurilactobacillus)
Genes are placed on KEGG's reference pathway by orthology. The organism may not use every step.
Only part of this genome's gene assignments is listed here.
Class: Pathway map

Reactions:
* Catechol => 2-Hydroxymuconate semialdehyde. Catechol + Oxygen <=> 2-Hydroxymuconate semialdehyde (R00816, EC 1.13.11.2). Catalysed by catechol 2,3-dioxygenase: LROSL1_0380.
* 2-Hydroxymuconate <=> gamma-Oxalocrotonate (R03966, EC 5.3.2.6). Catalysed by 4-oxalocrotonate tautomerase: LROSL1_0502.
* Acetaldehyde => Acetyl-CoA. Acetaldehyde + CoA + NAD+ <=> Acetyl-CoA + NADH + H+ (R00228, EC 1.2.1.10). Catalysed by acetaldehyde dehydrogenase / alcohol dehydrogenase: LROSL1_2271.
* 4-Methylcatechol => 2-Hydroxy-5-methyl-cis,cis-muconic semialdehyde. 4-Methylcatechol + Oxygen <=> 2-Hydroxy-5-methyl-cis,cis-muconic semialdehyde (R05295, EC 1.13.11.2). Catalysed by catechol 2,3-dioxygenase: LROSL1_0380.
* 2-Hydroxy-5-methyl-cis,cis-muconate <=> 2-Oxo-5-methyl-cis-muconate (R05389, EC 5.3.2.6). Catalysed by 4-oxalocrotonate tautomerase: LROSL1_0502.
* 4-Methylbenzyl alcohol => p-Tolualdehyde. 4-Methylbenzyl alcohol + NAD+ <=> p-Tolualdehyde + NADH + H+ (R05282, EC 1.1.1.90). Catalysed by aryl-alcohol dehydrogenase: LROSL1_2345, LROSL1_2347.
* 2-Methylbenzyl alcohol => 2-Methylbenzaldehyde. 2-Methylbenzyl alcohol + NAD+ <=> 2-Methylbenzaldehyde + NADH + H+ (R05348, EC 1.1.1.90). Catalysed by aryl-alcohol dehydrogenase: LROSL1_2345, LROSL1_2347.
* 3-Methylbenzyl alcohol => 3-Methylbenzaldehyde. 3-Methylbenzyl alcohol + NAD+ <=> 3-Methylbenzaldehyde + NADH + H+ (R05347, EC 1.1.1.90). Catalysed by aryl-alcohol dehydrogenase: LROSL1_2345, LROSL1_2347.
* Benzyl alcohol => Benzaldehyde. Benzyl alcohol + NAD+ <=> Benzaldehyde + NADH + H+ (R01763, EC 1.1.1.90). Catalysed by aryl-alcohol dehydrogenase: LROSL1_2345, LROSL1_2347.
* 2-Carboxy-2,5-dihydro-5-oxofuran-2-acetate => 2-Oxo-2,3-dihydrofuran-5-acetate. 2-Carboxy-2,5-dihydro-5-oxofuran-2-acetate <=> 2-Oxo-2,3-dihydrofuran-5-acetate + CO2 (R03470, EC 4.1.1.44). Catalysed by 4-carboxymuconolactone decarboxylase: LROSL1_0641, LROSL1_2445.
* 2,3-Dihydroxytoluene => 2-Hydroxy-6-keto-2,4-heptadienoate. 2,3-Dihydroxytoluene + Oxygen <=> 2-Hydroxy-6-keto-2,4-heptadienoate (R04089, EC 1.13.11.2). Catalysed by catechol 2,3-dioxygenase: LROSL1_0380.
* 3-Vinylcatechol => 2-Hydroxy-6-oxoocta-2,4,7-trienoate. 3-Vinylcatechol + Oxygen <=> 2-Hydroxy-6-oxoocta-2,4,7-trienoate (R05404, EC 1.13.11.2). Catalysed by catechol 2,3-dioxygenase: LROSL1_0380.
* 1-Hydroxymethylnaphthalene => 1-Naphthaldehyde. 1-Hydroxymethylnaphthalene + NAD+ <=> 1-Naphthaldehyde + NADH + H+ (R06917, EC 1.1.1.1). Catalysed by acetaldehyde dehydrogenase / alcohol dehydrogenase: LROSL1_2271; alcohol dehydrogenase, propanol-preferring: LROSL1_2287.
* (2-Naphthyl)methanol => 2-Naphthaldehyde. (2-Naphthyl)methanol + NAD+ <=> 2-Naphthaldehyde + NADH + H+ (R06927, EC 1.1.1.1). Catalysed by acetaldehyde dehydrogenase / alcohol dehydrogenase: LROSL1_2271; alcohol dehydrogenase, propanol-preferring: LROSL1_2287.
